Cofactor biosynthesis: Lipoate biosynthesis in an organism or community that the file does not name
Subsystem of universal_model_io (krotlkpt/D_glgC_FBA), a genome-scale metabolic model of an organism or community that the file does not name. It holds 5 reactions.
The model file names no subsystems; reactions are grouped by the subsystem or pathway that their identifiers have in BiGG, VMH, KEGG or MetaCyc, so a group may be only a fragment of its pathway.

1. Lipoate-ATP adenylate transferase (LIPATPT_1)
   ATP C10H12N5O13P3 + H+ + Lipoate => Lipoyl-adenylate + Diphosphate  (cytosol)

2. Lipoyl-adenylate protein ligase (LIPAMPL_1)
   Lipoyl-adenylate => AMP C10H12N5O7P + Lipoate (protein bound)  (cytosol)

3. Octanoyl-[acp]:sulfur sulfurtransferase (OCACPSST_m)
   2 S-Adenosyl-L-methionine + 2 L-Cysteine + 2 Reduced ferredoxin + Octanoyl-ACP (n-C8:0ACP) => 2 L-Alanine + 2 5'-Deoxyadenosine + 2 Oxidized ferredoxin + Lipoyl-[acp] + 2 L-Methionine  (mitochondrion)

4. Lipoyl-ACP:protein lipoyltransferase (LIPPT_m)
   Lipoyl-[acp] + Ammonium => Acyl carrier protein + H+ + Lipoamide C8H15NOS2  (mitochondrion)

5. Lipoate synthase (LIPOS2)
   2 S-Adenosyl-L-methionine + 2 L-Cysteine + 2 Reduced ferredoxin + Octanoate (protein bound) => 2 L-Alanine + 2 5'-Deoxyadenosine + 2 Oxidized ferredoxin + Lipoate (protein bound) + 2 L-Methionine  (cytosol)